One subsystem of MegaModel for ASV00895 from 2 GCFs (ModelSEED/ProjectNotebooks), a genome-scale metabolic model of an organism or community that the file does not name: 121 reactions and 14 genes (part 1 of 2).
The model file names no subsystems; reactions are grouped by the subsystem or pathway that their identifiers have in BiGG, VMH, KEGG or MetaCyc, so a group may be only a fragment of its pathway.

1. 1-tetradecanoyl-sn-glycerol 3-phosphate O-acyltransferase (n-C12:0), EC 2.3.1.51
   1-acyl-sn-glycerol 3-phosphate(2-) + Dodecanoyl-ACP (n-C12:0ACP) => 1,2-didodecanoyl-sn-glycerol 3-phosphate + acyl carrier protein  (cytosol)
   Genes: Curtobacterium_flaccumfaciens_MEB126__.RAST.CDS.1493 or Curtobacterium_flaccumfaciens_MEB126__.RAST.CDS.3455 or Curtobacterium_flaccumfaciens_MEB126__.RAST.CDS.2307

2. 2-methylbutanoyl-CoA[acyl-carrier-protein] transferase, EC 2.3.1.180
   2-methylbutanoyl-CoA(4-) + acyl carrier protein <=> 2-methylbutanoyl-ACP,2-methylbutyryl-ACP + CoA  (cytosol)
   Genes: Curtobacterium_flaccumfaciens_MEB126__.RAST.CDS.848

3. 14-methyl-hexa-decanoyl-ACP[acyl-carrier-protein] transferase, EC 2.3.1.180
   14-methyl-hexa-decanoyl-ACP + CoA <=> acyl carrier protein + fa12coa,Anteiso-C17:0 CoA Anteisoheptadecanoyl-CoA  (cytosol)
   Genes: Curtobacterium_flaccumfaciens_MEB126__.RAST.CDS.848

4. 12-methyl-tetra-decanoyl-ACP[acyl-carrier-protein] transferase, EC 2.3.1.180
   12-methyl-tetra-decanoyl-ACP + CoA <=> acyl carrier protein + fa4coa,Anteiso-C15:0 CoA Anteisopentadecanoyl-CoA  (cytosol)
   Genes: Curtobacterium_flaccumfaciens_MEB126__.RAST.CDS.848

5. 2-methylpropionyl-CoA[acyl-carrier-protein] transferase, EC 2.3.1.180
   acyl carrier protein + isobutyryl-CoA(4-) <=> 2-methylpropionyl-ACP,isobutyryl-ACP + CoA  (cytosol)
   Genes: Curtobacterium_flaccumfaciens_MEB126__.RAST.CDS.848

6. 14-methyl-pentadecanoyl-ACP[acyl-carrier-protein] transferase, EC 2.3.1.180
   14-methyl-pentadecanoyl-ACP + CoA <=> acyl carrier protein + fa6coa,Iso-C16:0 CoA Isohexadecanoyl-CoA  (cytosol)
   Genes: Curtobacterium_flaccumfaciens_MEB126__.RAST.CDS.848

7. 15-methyl-hexa-decanoyl-ACP[acyl-carrier-protein] transferase, EC 2.3.1.180
   15-methyl-hexa-decanoyl-ACP + CoA <=> acyl carrier protein + fa11coa, Iso-C17:0 CoA Isoheptadecanoyl-CoA  (cytosol)
   Genes: Curtobacterium_flaccumfaciens_MEB126__.RAST.CDS.848

8. 13-methyl-tetra-decanoyl-ACP[acyl-carrier-protein] transferase, EC 2.3.1.180
   13-methyl-tetra-decanoyl-ACP + CoA <=> acyl carrier protein + fa3coa,Iso-C15:0 CoA Isopentadecanoyl-CoA  (cytosol)
   Genes: Curtobacterium_flaccumfaciens_MEB126__.RAST.CDS.848

9. 12-methyl-tridecanoyl-ACP[acyl-carrier-protein] transferase, EC 2.3.1.180
   12-methyl-tridecanoyl-ACP + CoA <=> acyl carrier protein + fa1coa,Iso-C14:0 CoA Isotetradecanoyl-CoA  (cytosol)
   Genes: Curtobacterium_flaccumfaciens_MEB126__.RAST.CDS.848

10. 3-methylbutanoyl-CoA[acyl-carrier-protein] transferase, EC 2.3.1.180
   acyl carrier protein + Isovaleryl-CoA <=> 3-methylbutanoyl-ACP,isovaleryl-ACP + CoA  (cytosol)
   Genes: Curtobacterium_flaccumfaciens_MEB126__.RAST.CDS.848

11. hexadecanoyl-ACP[acyl-carrier-protein] transferase, EC 2.3.1.180
   CoA + Palmitoyl-ACP (n-C16:0ACP) <=> acyl carrier protein + Palmitoyl-CoA (n-C16:0CoA)  (cytosol)
   Genes: Curtobacterium_flaccumfaciens_MEB126__.RAST.CDS.848

12. stearyl-ACP[acyl-carrier-protein] transferase, EC 2.3.1.180
   CoA + Octadecanoyl-ACP (n-C18:0ACP) <=> acyl carrier protein + Stearoyl-CoA (n-C18:0CoA)  (cytosol)
   Genes: Curtobacterium_flaccumfaciens_MEB126__.RAST.CDS.848

13. tetradecanoyl-ACP[acyl-carrier-protein] transferase, EC 2.3.1.180
   CoA + Myristoyl-ACP (n-C14:0ACP) <=> acyl carrier protein + Tetradecanoyl-CoA (n-C14:0CoA)  (cytosol)
   Genes: Curtobacterium_flaccumfaciens_MEB126__.RAST.CDS.848

14. myristoyl-1-acylglycerol-3-phosphate O-acyltransferase, EC 2.3.1.51
   1-tetradecanoyl-sn-glycerol 3-phosphate + Tetradecanoyl-CoA (n-C14:0CoA) => 1,2-ditetradecanoyl-sn-glycerol 3-phosphate + CoA  (cytosol)
   Genes: Curtobacterium_flaccumfaciens_MEB126__.RAST.CDS.1493 or Curtobacterium_flaccumfaciens_MEB126__.RAST.CDS.3455 or Curtobacterium_flaccumfaciens_MEB126__.RAST.CDS.2307

15. CDP-diacylglycerol synthetase (n-C14:0), EC 2.7.7.41
   CTP + H+ + 1,2-ditetradecanoyl-sn-glycerol 3-phosphate => CDP-1,2-ditetradecanoylglycerol + Diphosphate  (cytosol)
   Genes: Curtobacterium_flaccumfaciens_MEB126__.RAST.CDS.1451

16. Phosphatidylglycerol synthase (n-C14:0), EC 2.7.8.5
   CDP-1,2-ditetradecanoylglycerol + Glycerol 3-phosphate => Phosphatidylglycerophosphate (ditetradecanoyl, n-C14:0) + CMP + H+  (cytosol)
   Genes: Curtobacterium_flaccumfaciens_MEB126__.RAST.CDS.370 or Curtobacterium_flaccumfaciens_MEB126__.RAST.CDS.2045 or Curtobacterium_flaccumfaciens_MEB126__.RAST.CDS.1056

17. stearoyl-1-acylglycerol-3-phosphate O-acyltransferase, EC 2.3.1.51
   1-octadecanoyl-sn-glycerol 3-phosphate + Stearoyl-CoA (n-C18:0CoA) => 1,2-dioctadecanoyl-sn-glycerol 3-phosphate + CoA  (cytosol)
   Genes: Curtobacterium_flaccumfaciens_MEB126__.RAST.CDS.3455 or Curtobacterium_flaccumfaciens_MEB126__.RAST.CDS.2307 or Curtobacterium_flaccumfaciens_MEB126__.RAST.CDS.1493

18. CDP-diacylglycerol synthetase (n-C18:0), EC 2.7.7.41
   CTP + H+ + 1,2-dioctadecanoyl-sn-glycerol 3-phosphate => CDP-1,2-dioctadecanoylglycerol + Diphosphate  (cytosol)
   Genes: Curtobacterium_flaccumfaciens_MEB126__.RAST.CDS.1451

19. Phosphatidylglycerol synthase (n-C18:0), EC 2.7.8.5
   CDP-1,2-dioctadecanoylglycerol + Glycerol 3-phosphate => CMP + H+ + Phosphatidylglycerophosphate (dioctadecanoyl, n-C18:0)  (cytosol)
   Genes: Curtobacterium_flaccumfaciens_MEB126__.RAST.CDS.1056 or Curtobacterium_flaccumfaciens_MEB126__.RAST.CDS.370 or Curtobacterium_flaccumfaciens_MEB126__.RAST.CDS.2045

20. phosphatidylglycerol phosphate phosphatase (n-C18:0), EC 3.1.3.27
   Phosphatidylglycerophosphate (dioctadecanoyl, n-C18:0) + H2O => Phosphatidylglycerol (dioctadecanoyl, n-C18:0) + phosphate  (cytosol)

21. stearoyl-cardiolipin synthase, EC 2.7.8.-
   2 Phosphatidylglycerol (dioctadecanoyl, n-C18:0) <=> cardiolipin (tetraoctadecanoyl, n-C18:0) + Glycerol  (cytosol)
   Genes: Curtobacterium_flaccumfaciens_MEB126__.RAST.CDS.1266

22. myristoyl-cardiolipin synthase, EC 2.7.8.-
   2 Phosphatidylglycerol (ditetradecanoyl, n-C14:0) <=> cardiolipin (tetratetradecanoyl, n-C14:0) + Glycerol  (cytosol)
   Genes: Curtobacterium_flaccumfaciens_MEB126__.RAST.CDS.1266

23. palmitoyl-cardiolipin synthase, EC 2.7.8.-
   2 Phosphatidylglycerol (dihexadecanoyl, n-C16:0) <=> cardiolipin (tetrahexadecanoyl, n-C16:0) + Glycerol  (cytosol)
   Genes: Curtobacterium_flaccumfaciens_MEB126__.RAST.CDS.1266

24. anteisopentadecanoyl-cardiolipin synthase, EC 2.7.8.-
   2 Phosphatidylglycerol (12-methyl-tetradecanoyl, anteiso-C15) <=> cardiolipin (12-methyl-tetradecanoyl, anteiso-C15) + Glycerol  (cytosol)
   Genes: Curtobacterium_flaccumfaciens_MEB126__.RAST.CDS.1266

25. anteisoheptadecanoyl-cardiolipin synthase, EC 2.7.8.-
   2 Phosphatidylglycerol (14-methyl-hexadecanoyl, anteiso-C17) <=> cardiolipin (14-methyl-hexadecanoyl, anteiso-C17) + Glycerol  (cytosol)
   Genes: Curtobacterium_flaccumfaciens_MEB126__.RAST.CDS.1266

26. isotetradecanoyl-cardiolipin synthase, EC 2.7.8.-
   2 Phosphatidylglycerol (12-methyltridecanoyl, iso-C14) <=> cardiolipin (12-methyl-tridecanoyl, iso-C14) + Glycerol  (cytosol)
   Genes: Curtobacterium_flaccumfaciens_MEB126__.RAST.CDS.1266

27. isopentadecanoyl-cardiolipin synthase, EC 2.7.8.-
   2 Phosphatidylglycerol (13-methyltetradecanoyl, iso-C15) <=> cardiolipin (13-methyl-tetradecanoyl, iso-C15) + Glycerol  (cytosol)
   Genes: Curtobacterium_flaccumfaciens_MEB126__.RAST.CDS.1266

28. isohexadecanoyl-cardiolipin synthase, EC 2.7.8.-
   2 Phosphatidylglycerol (14-methylpentadecanoyl, iso-C16) <=> cardiolipin (14-methyl-pentadecanoyl, iso-C16) + Glycerol  (cytosol)
   Genes: Curtobacterium_flaccumfaciens_MEB126__.RAST.CDS.1266

29. isoheptadecanoyl-cardiolipin synthase, EC 2.7.8.-
   2 Phosphatidylglycerol (15-methyl-hexadecanoyl, iso-C17) <=> cardiolipin (15-methyl-hexadecanoyl, iso-C17) + Glycerol  (cytosol)
   Genes: Curtobacterium_flaccumfaciens_MEB126__.RAST.CDS.1266

30. Phosphatidylserine syntase (n-C18:0), EC 2.7.8.8
   CDP-1,2-dioctadecanoylglycerol + L-serine => CMP + H+ + phosphatidylserine (dioctadecanoyl, n-C18:0)  (cytosol)

31. Phosphatidylserine decarboxylase (n-C18:0), EC 4.1.1.65
   phosphatidylserine (dioctadecanoyl, n-C18:0) + H+ => phosphatidylethanolamine (dioctadecanoyl, n-C18:0) + CO2  (cytosol)

32. palmitoyl-1-acylglycerol-3-phosphate O-acyltransferase, EC 2.3.1.51
   1-hexadecanoyl-sn-glycerol 3-phosphate + Palmitoyl-CoA (n-C16:0CoA) => 1,2-dihexadecanoyl-sn-glycerol 3-phosphate + CoA  (cytosol)
   Genes: Curtobacterium_flaccumfaciens_MEB126__.RAST.CDS.2307 or Curtobacterium_flaccumfaciens_MEB126__.RAST.CDS.3455 or Curtobacterium_flaccumfaciens_MEB126__.RAST.CDS.1493

33. CDP-diacylglycerol synthetase (n-C16:0), EC 2.7.7.41
   CTP + H+ + 1,2-dihexadecanoyl-sn-glycerol 3-phosphate => CDP-1,2-dihexadecanoylglycerol + Diphosphate  (cytosol)
   Genes: Curtobacterium_flaccumfaciens_MEB126__.RAST.CDS.1451

34. Phosphatidylglycerol synthase (n-C16:0), EC 2.7.8.5
   CDP-1,2-dihexadecanoylglycerol + Glycerol 3-phosphate => Phosphatidylglycerophosphate (dihexadecanoyl, n-C16:0) + CMP + H+  (cytosol)
   Genes: Curtobacterium_flaccumfaciens_MEB126__.RAST.CDS.1056 or Curtobacterium_flaccumfaciens_MEB126__.RAST.CDS.2045 or Curtobacterium_flaccumfaciens_MEB126__.RAST.CDS.370

35. isotetradecanoyl-1-acylglycerol-3-phosphate O-acyltransferase, EC 2.3.1.51
   1-isotetradecanoyl-sn-glycerol 3-phosphate (12-methyl-tridecanoyl, iso-C14) + fa1coa,Iso-C14:0 CoA Isotetradecanoyl-CoA => 1,2-diisotetradecanoyl-sn-glycerol 3-phosphate (12-methyl-tridecanoyl, iso-C14) + CoA + H+  (cytosol)
   Genes: Curtobacterium_flaccumfaciens_MEB126__.RAST.CDS.1493 or Curtobacterium_flaccumfaciens_MEB126__.RAST.CDS.2307 or Curtobacterium_flaccumfaciens_MEB126__.RAST.CDS.3455

36. isotetradecanoyl-phosphatidate cytidylyltransferase, EC 2.7.7.41
   CTP + H+ + 1,2-diisotetradecanoyl-sn-glycerol 3-phosphate (12-methyl-tridecanoyl, iso-C14) => CDP-1,2-diisotetradecanoylglycerol (12-methyl-tridecanoyl, iso-C14) + Diphosphate  (cytosol)
   Genes: Curtobacterium_flaccumfaciens_MEB126__.RAST.CDS.1451

37. isotetradecanoyl-CDPdiacylglycerolsn-glycerol-3-phosphate 3-phosphatidyltransferase, EC 2.7.8.5
   CDP-1,2-diisotetradecanoylglycerol (12-methyl-tridecanoyl, iso-C14) + Glycerol 3-phosphate => Phosphatidylglycerophosphate (12-methyltridecanoyl, iso-C14) + CMP + H+  (cytosol)
   Genes: Curtobacterium_flaccumfaciens_MEB126__.RAST.CDS.370 or Curtobacterium_flaccumfaciens_MEB126__.RAST.CDS.2045 or Curtobacterium_flaccumfaciens_MEB126__.RAST.CDS.1056

38. isopentadecanoyl-1-acylglycerol-3-phosphate O-acyltransferase, EC 2.3.1.51
   1-isopentadecanoyl-sn-glycerol 3-phosphate (13-methyl-tetradecanoyl, iso-C15) + fa3coa,Iso-C15:0 CoA Isopentadecanoyl-CoA => 1,2-diisopentadecanoyl-sn-glycerol 3-phosphate (13-methyl-tetradecanoyl, iso-C15) + CoA + H+  (cytosol)
   Genes: Curtobacterium_flaccumfaciens_MEB126__.RAST.CDS.2307 or Curtobacterium_flaccumfaciens_MEB126__.RAST.CDS.3455 or Curtobacterium_flaccumfaciens_MEB126__.RAST.CDS.1493

39. isopentadecanoyl-phosphatidate cytidylyltransferase, EC 2.7.7.41
   CTP + H+ + 1,2-diisopentadecanoyl-sn-glycerol 3-phosphate (13-methyl-tetradecanoyl, iso-C15) => CDP-1,2-diisopentadecanoylglycerol (13-methyl-tetradecanoyl, iso-C15) + Diphosphate  (cytosol)
   Genes: Curtobacterium_flaccumfaciens_MEB126__.RAST.CDS.1451

40. isopentadecanoyl-CDPdiacylglycerolsn-glycerol-3-phosphate 3-phosphatidyltransferase, EC 2.7.8.5
   CDP-1,2-diisopentadecanoylglycerol (13-methyl-tetradecanoyl, iso-C15) + Glycerol 3-phosphate => Phosphatidylglycerophosphate (13-methyltetradecanoyl, iso-C15) + CMP + H+  (cytosol)
   Genes: Curtobacterium_flaccumfaciens_MEB126__.RAST.CDS.2045 or Curtobacterium_flaccumfaciens_MEB126__.RAST.CDS.370 or Curtobacterium_flaccumfaciens_MEB126__.RAST.CDS.1056

41. isoheptadecanoyl-1-acylglycerol-3-phosphate O-acyltransferase, EC 2.3.1.51
   1-isoheptadecanoyl-sn-glycerol 3-phosphate (15-methyl-hexadecanoyl, iso-C17) + fa11coa, Iso-C17:0 CoA Isoheptadecanoyl-CoA => 1,2-diisoheptadecanoyl-sn-glycerol 3-phosphate (15-methyl-hexadecanoyl, iso-C17) + CoA  (cytosol)
   Genes: Curtobacterium_flaccumfaciens_MEB126__.RAST.CDS.3455 or Curtobacterium_flaccumfaciens_MEB126__.RAST.CDS.2307 or Curtobacterium_flaccumfaciens_MEB126__.RAST.CDS.1493

42. isoheptadecanoyl-phosphatidate cytidylyltransferase, EC 2.7.7.41
   CTP + H+ + 1,2-diisoheptadecanoyl-sn-glycerol 3-phosphate (15-methyl-hexadecanoyl, iso-C17) => CDP-1,2-diisoheptadecanoylglycerol (15-methyl-hexadecanoyl, iso-C17) + Diphosphate  (cytosol)
   Genes: Curtobacterium_flaccumfaciens_MEB126__.RAST.CDS.1451

43. isoheptadecanoyl-CDPdiacylglycerolsn-glycerol-3-phosphate 3-phosphatidyltransferase, EC 2.7.8.5
   CDP-1,2-diisoheptadecanoylglycerol (15-methyl-hexadecanoyl, iso-C17) + Glycerol 3-phosphate => CMP + H+ + Phosphatidylglycerophosphate (15-methyl-hexadecanoyl, iso-C17)  (cytosol)
   Genes: Curtobacterium_flaccumfaciens_MEB126__.RAST.CDS.370 or Curtobacterium_flaccumfaciens_MEB126__.RAST.CDS.2045 or Curtobacterium_flaccumfaciens_MEB126__.RAST.CDS.1056

44. isoheptadecanoyl-Phosphatidylglycerophosphate phosphohydrolase, EC 3.1.3.27
   Phosphatidylglycerophosphate (15-methyl-hexadecanoyl, iso-C17) + H2O => Phosphatidylglycerol (15-methyl-hexadecanoyl, iso-C17) + phosphate  (cytosol)

45. isoheptadecanoyl-CDPdiacylglycerol-serine O-phosphatidyltransferase, EC 2.7.8.8
   CDP-1,2-diisoheptadecanoylglycerol (15-methyl-hexadecanoyl, iso-C17) + L-serine => CMP + H+ + Phosphatidylserine (15-methyl-hexadecanoyl, iso-C17)  (cytosol)

46. isoheptadecanoyl-phosphatidylserine decarboxylase, EC 4.1.1.65
   Phosphatidylserine (15-methyl-hexadecanoyl, iso-C17) + H+ => Phosphatidylethanolamine (15-methyl-hexadecanoyl, iso-C17) + CO2  (cytosol)

47. isoheptadecanoyl-glycerol-3-phosphate O-acyltransferase, EC 2.3.1.15
   Glycerol 3-phosphate + fa11coa, Iso-C17:0 CoA Isoheptadecanoyl-CoA => 1-isoheptadecanoyl-sn-glycerol 3-phosphate (15-methyl-hexadecanoyl, iso-C17) + CoA  (cytosol)

48. isohexadecanoyl-1-acylglycerol-3-phosphate O-acyltransferase, EC 2.3.1.51
   1-isohexadecanoyl-sn-glycerol 3-phosphate (14-methyl-pentadecanoyl, iso-C16) + fa6coa,Iso-C16:0 CoA Isohexadecanoyl-CoA => 1,2-diisohexadecanoyl-sn-glycerol 3-phosphate (14-methyl-pentadecanoyl, iso-C16) + CoA + H+  (cytosol)
   Genes: Curtobacterium_flaccumfaciens_MEB126__.RAST.CDS.3455 or Curtobacterium_flaccumfaciens_MEB126__.RAST.CDS.2307 or Curtobacterium_flaccumfaciens_MEB126__.RAST.CDS.1493

49. isohexadecanoyl-phosphatidate cytidylyltransferase, EC 2.7.7.41
   CTP + H+ + 1,2-diisohexadecanoyl-sn-glycerol 3-phosphate (14-methyl-pentadecanoyl, iso-C16) => CDP-1,2-diisohexadecanoylglycerol (14-methyl-pentadecanoyl, iso-C16) + Diphosphate  (cytosol)
   Genes: Curtobacterium_flaccumfaciens_MEB126__.RAST.CDS.1451

50. isohexadecanoyl-CDPdiacylglycerolsn-glycerol-3-phosphate 3-phosphatidyltransferase, EC 2.7.8.5
   CDP-1,2-diisohexadecanoylglycerol (14-methyl-pentadecanoyl, iso-C16) + Glycerol 3-phosphate => Phosphatidylglycerophosphate (14-methylpentadecanoyl, iso-C16) + CMP + H+  (cytosol)
   Genes: Curtobacterium_flaccumfaciens_MEB126__.RAST.CDS.370 or Curtobacterium_flaccumfaciens_MEB126__.RAST.CDS.2045 or Curtobacterium_flaccumfaciens_MEB126__.RAST.CDS.1056

51. anteisopentadecanoyl-1-acylglycerol-3-phosphate O-acyltransferase, EC 2.3.1.51
   1-anteisopentadecanoyl-sn-glycerol 3-phosphate (12-methyl-tetradecanoyl, anteiso-C15) + fa4coa,Anteiso-C15:0 CoA Anteisopentadecanoyl-CoA => 1,2-dianteisopentadecanoyl-sn-glycerol 3-phosphate (12-methyl-tetradecanoyl, anteiso-C15) + CoA + H+  (cytosol)
   Genes: Curtobacterium_flaccumfaciens_MEB126__.RAST.CDS.2307 or Curtobacterium_flaccumfaciens_MEB126__.RAST.CDS.3455 or Curtobacterium_flaccumfaciens_MEB126__.RAST.CDS.1493

52. anteisopentadecanoyl-phosphatidate cytidylyltransferase, EC 2.7.7.41
   CTP + H+ + 1,2-dianteisopentadecanoyl-sn-glycerol 3-phosphate (12-methyl-tetradecanoyl, anteiso-C15) => CDP-1,2-dianteisopentadecanoylglycerol (12-methyl-tetradecanoyl, anteiso-C15) + Diphosphate  (cytosol)
   Genes: Curtobacterium_flaccumfaciens_MEB126__.RAST.CDS.1451

53. anteisopentadecanoyl-CDPdiacylglycerolsn-glycerol-3-phosphate 3-phosphatidyltransferase, EC 2.7.8.5
   CDP-1,2-dianteisopentadecanoylglycerol (12-methyl-tetradecanoyl, anteiso-C15) + Glycerol 3-phosphate => Phosphatidylglycerophosphate (12-methyl-tetradecanoyl, anteiso-C15) + CMP + H+  (cytosol)
   Genes: Curtobacterium_flaccumfaciens_MEB126__.RAST.CDS.370 or Curtobacterium_flaccumfaciens_MEB126__.RAST.CDS.2045 or Curtobacterium_flaccumfaciens_MEB126__.RAST.CDS.1056

54. anteisoheptadecanoyl-1-acylglycerol-3-phosphate O-acyltransferase, EC 2.3.1.51
   1-anteisoheptadecanoyl-sn-glycerol 3-phosphate (14-methyl-hexadecanoyl, anteiso-C17) + fa12coa,Anteiso-C17:0 CoA Anteisoheptadecanoyl-CoA => 1,2-dianteisoheptadecanoyl-sn-glycerol 3-phosphate (14-methyl-hexadecanoyl, anteiso-C17) + CoA  (cytosol)
   Genes: Curtobacterium_flaccumfaciens_MEB126__.RAST.CDS.3455 or Curtobacterium_flaccumfaciens_MEB126__.RAST.CDS.2307 or Curtobacterium_flaccumfaciens_MEB126__.RAST.CDS.1493

55. anteisoheptadecanoyl-phosphatidate cytidylyltransferase, EC 2.7.7.41
   CTP + H+ + 1,2-dianteisoheptadecanoyl-sn-glycerol 3-phosphate (14-methyl-hexadecanoyl, anteiso-C17) => CDP-1,2-dianteisoheptadecanoylglycerol (14-methyl-hexadecanoyl, anteiso-C17) + Diphosphate  (cytosol)
   Genes: Curtobacterium_flaccumfaciens_MEB126__.RAST.CDS.1451

56. anteisoheptadecanoyl-CDPdiacylglycerolsn-glycerol-3-phosphate 3-phosphatidyltransferase, EC 2.7.8.5
   CDP-1,2-dianteisoheptadecanoylglycerol (14-methyl-hexadecanoyl, anteiso-C17) + Glycerol 3-phosphate => CMP + H+ + Phosphatidylglycerophosphate (14-methyl-hexadecanoyl, anteiso-C17)  (cytosol)
   Genes: Curtobacterium_flaccumfaciens_MEB126__.RAST.CDS.1056 or Curtobacterium_flaccumfaciens_MEB126__.RAST.CDS.370 or Curtobacterium_flaccumfaciens_MEB126__.RAST.CDS.2045

57. anteisoheptadecanoyl-Phosphatidylglycerophosphate phosphohydrolase, EC 3.1.3.27
   Phosphatidylglycerophosphate (14-methyl-hexadecanoyl, anteiso-C17) + H2O => Phosphatidylglycerol (14-methyl-hexadecanoyl, anteiso-C17) + phosphate  (cytosol)

58. anteisoheptadecanoyl-CDPdiacylglycerol-serine O-phosphatidyltransferase, EC 2.7.8.8
   CDP-1,2-dianteisoheptadecanoylglycerol (14-methyl-hexadecanoyl, anteiso-C17) + L-serine => CMP + H+ + Phosphatidylserine (14-methyl-hexadecanoyl, anteiso-C17)  (cytosol)

59. anteisoheptadecanoyl-phosphatidylserine decarboxylase, EC 4.1.1.65
   Phosphatidylserine (14-methyl-hexadecanoyl, anteiso-C17) + H+ => Phosphatidylethanolamine (14-methyl-hexadecanoyl, anteiso-C17) + CO2  (cytosol)

60. anteisoheptadecanoyl-glycerol-3-phosphate O-acyltransferase, EC 2.3.1.15
   fa12coa,Anteiso-C17:0 CoA Anteisoheptadecanoyl-CoA + Glycerol 3-phosphate => 1-anteisoheptadecanoyl-sn-glycerol 3-phosphate (14-methyl-hexadecanoyl, anteiso-C17) + CoA  (cytosol)

61. CDP-diacylglycerol synthetase (n-C12:0), EC 2.7.7.41
   CTP + H+ + 1,2-didodecanoyl-sn-glycerol 3-phosphate => CDP-1,2-didodecanoylglycerol + Diphosphate  (cytosol)
   Genes: Curtobacterium_flaccumfaciens_MEB126__.RAST.CDS.1451

62. Phosphatidylglycerol synthase (n-C12:0), EC 2.7.8.5
   CDP-1,2-didodecanoylglycerol + Glycerol 3-phosphate => Phosphatidylglycerophosphate (didodecanoyl, n-C12:0) + CMP + H+  (cytosol)
   Genes: Curtobacterium_flaccumfaciens_MEB126__.RAST.CDS.1056 or Curtobacterium_flaccumfaciens_MEB126__.RAST.CDS.2045 or Curtobacterium_flaccumfaciens_MEB126__.RAST.CDS.370

Subsystem: Glycerophospholipid metabolism